Pentose phosphate pathway in Helicobacter pylori Hp238
Subsystem of AGORA2 Helicobacter pylori Hp238, a genome-scale metabolic model of Helicobacter pylori Hp238, version 2.01. It holds 18 reactions and 10 genes.
Reactions are grouped by the subsystem they have in other AGORA2 strains.

1. arabinose isomerase, EC 5.3.1.3
   D-Arabinose <-> D-ribulose  (cytoplasm)

2. D-ribulokinase (reversible), EC 2.7.1.16, 2.7.1.47
   ATP + D-ribulose <-> ADP + H+ + D-ribulose 5-phosphate(2-)  (cytoplasm)

3. Ribulose 5-Phosphate 3-Epimerase, EC 5.1.3.1
   D-ribulose 5-phosphate(2-) <-> D-xylulose 5-phosphate(2-)  (cytoplasm)
   Genes: Helicobacter_pylori_Hp238__.RAST.CDS.1556

4. Transketolase, EC 2.2.1.1
   alpha-D-Ribose 5-phosphate + D-xylulose 5-phosphate(2-) <-> Glyceraldehyde 3-phosphate + Sedoheptulose 7-phosphate  (cytoplasm)
   Genes: Helicobacter_pylori_Hp238__.RAST.CDS.415

5. Transaldolase, EC 2.2.1.2
   Glyceraldehyde 3-phosphate + Sedoheptulose 7-phosphate <-> D-Erythrose 4-phosphate + D-Fructose 6-phosphate  (cytoplasm)
   Genes: Helicobacter_pylori_Hp238__.RAST.CDS.1491

6. Sedoheptulose 1,7-bisphosphate D-glyceraldehyde-3-phosphate-lyase, EC 4.1.2.13
   Sedoheptulose 1,7-bisphosphate <-> Dihydroxyacetone phosphate + D-Erythrose 4-phosphate  (cytoplasm)
   Genes: Helicobacter_pylori_Hp238__.RAST.CDS.204

7. Transketolase, EC 2.2.1.1
   D-Erythrose 4-phosphate + D-xylulose 5-phosphate(2-) <-> D-Fructose 6-phosphate + Glyceraldehyde 3-phosphate  (cytoplasm)
   Genes: Helicobacter_pylori_Hp238__.RAST.CDS.415

8. Ribose-5-Phosphate Isomerase, EC 5.3.1.6
   alpha-D-Ribose 5-phosphate <-> D-ribulose 5-phosphate(2-)  (cytoplasm)
   Genes: Helicobacter_pylori_Hp238__.RAST.CDS.618

9. beta-D-Glucose-6-phosphateNADP+ 1-oxoreductase, EC 1.1.1.49
   beta-D-glucose 6-phosphate + NADP+ <-> 6-phospho-D-glucono-1,5-lactone + H+ + NADPH  (cytoplasm)
   Genes: Helicobacter_pylori_Hp238__.RAST.CDS.1122

10. Glucose 6-Phosphate Dehydrogenase, EC 1.1.1.363, 1.1.1.49
   D-Glucose 6-phosphate + NADP+ <-> 6-phospho-D-glucono-1,5-lactone + H+ + NADPH  (cytoplasm)
   Genes: Helicobacter_pylori_Hp238__.RAST.CDS.1122

11. 6-Phosphogluconolactonase, EC 3.1.1.31
   6-phospho-D-glucono-1,5-lactone + H2O -> 6-Phospho-D-gluconate + H+  (cytoplasm)
   Genes: Helicobacter_pylori_Hp238__.RAST.CDS.1123

12. 6-phosphogluconate dehydratase, EC 4.2.1.12
   6-Phospho-D-gluconate -> 2-Dehydro-3-deoxy-D-gluconate 6-phosphate + H2O  (cytoplasm)
   Genes: Helicobacter_pylori_Hp238__.RAST.CDS.1121

13. 2-dehydro-3-deoxy-phosphogluconate aldolase, EC 4.1.2.14
   2-Dehydro-3-deoxy-D-gluconate 6-phosphate -> Glyceraldehyde 3-phosphate + Pyruvate  (cytoplasm)

14. Glucose dehydrogenase (ubiquinone-8 as acceptor), periplasmatic
   D-glucose [periplasm] + H2O [periplasm] + Ubiquinone-8 [cytoplasm] -> D-gluconate [periplasm] + H+ [periplasm] + Ubiquinol-8 [cytoplasm]

15. gluconokinase, EC 2.7.1.12
   ATP + D-gluconate -> 6-Phospho-D-gluconate + ADP + H+  (cytoplasm)

16. Phosphopentomutase, EC 5.4.2.-, 5.4.2.2, 5.4.2.7
   alpha-D-Ribose 1-phosphate <-> alpha-D-Ribose 5-phosphate  (cytoplasm)
   Genes: Helicobacter_pylori_Hp238__.RAST.CDS.1200

17. Phosphoribosylpyrophosphate Synthetase, EC 2.7.6.1
   ATP + alpha-D-Ribose 5-phosphate <-> AMP + H+ + 5-Phospho-alpha-D-ribose 1-diphosphate  (cytoplasm)
   Genes: Helicobacter_pylori_Hp238__.RAST.CDS.791

18. 2-Deoxy-D-Ribose 1-Phosphate 1, 5-Phosphomutase Ec:5.4.2.7
   2-Deoxy-D-ribose 1-phosphate <-> 2-deoxy-D-ribose 5-phosphate(2-)  (cytoplasm)
   Genes: Helicobacter_pylori_Hp238__.RAST.CDS.1200